One subsystem of iCBI665_updated (TrinhLab/ctherm-gem), a genome-scale metabolic model of an organism or community that the file does not name: 4 reactions and 3 genes.
The model file names no subsystems; reactions are grouped by the subsystem or pathway that their identifiers have in BiGG, VMH, KEGG or MetaCyc, so a group may be only a fragment of its pathway.

1. dihydrofolate NAD plus oxidoreductase, EC 1.5.1.3
   NAD + Dihydrofolate => H+ + NADH + Folate  (unknownCompartment1)
   Genes: CLO1313_RS05255_CDS_1

2. 5 6 7 8 tetrahydrofolate NAD plus oxidoreductase, EC 1.5.1.3
   2 H+ + 2 NADH + Folate <=> 2 NAD + Tetrahydrofolate  (unknownCompartment1)
   Genes: CLO1313_RS05255_CDS_1

3. 5 6 7 8 tetrahydrofolate NADP plus oxidoreductase, EC 1.5.1.3
   2 H+ + 2 NADPH + Folate => 2 NADP + Tetrahydrofolate  (unknownCompartment1)
   Genes: CLO1313_RS09110_CDS_1 or CLO1313_RS05255_CDS_1

4. 2 amino 4 hydroxy 6 hydroxymethyl 7 8 dihydropteridine 4 aminobenzoate 2 amino 4 hydroxydihydropteridine 6 methenyltransferase
   ABEE + 6-hydroxymethyl dihydropterin => H2O + Dihydropteroate  (unknownCompartment1)
   Genes: CLO1313_RS00870_CDS_1

Genes: CLO1313_RS05255_CDS_1, CLO1313_RS09110_CDS_1, CLO1313_RS00870_CDS_1

Subsystem: Folate biosynthesis